mbry_add_from_modelseed_4.xml_model (xinlia/BuildGEM), a genome-scale metabolic model of Methylocystis bryophila: subsystems with one or two reactions
The model file names no subsystems; reactions are grouped by the subsystem or pathway that their identifiers have in BiGG, VMH, KEGG or MetaCyc, so a group may be only a fragment of its pathway.

Putative Transporters
1. 4-aminobutyrate/glutamate antiport (periplasm) (rxn08628_c0)
   L-Glutamate [extracellular space] + GABA [cytosol] <=> GABA [extracellular space] + L-Glutamate [cytosol]

D-Alanine metabolism
1. alanine racemase (rxn00283_c0), EC 5.1.1.1
   L-Alanine <=> D-Alanine  (cytosol)
2. D-AlanineD-Alanine ligase (ADP-forming) (rxn00851_c0), EC 6.3.2.4
   2 D-Alanine + ATP => ADP + Phosphate + H+ + Ala-Ala  (cytosol)

S-methyl-5-thio-alpha-D-ribose 1-phosphate degradation II
1. O-acetyl-L-homoserine:methanethiol 3-amino-3-carboxypropyltransferase (rxn00453_c0), EC 2.5.1.49, 4.2.99.10
   MTTL + O-Acetyl-L-homoserine => Acetate + L-Methionine + H+  (cytosol)

Alternate Carbon Metabolism
1. ATP:D-fructose 6-phosphotransferase (rxn00547_c0), EC 2.7.1.4, 2.7.1.1
   ATP + D-Fructose => ADP + H+ + D-fructose-6-phosphate  (cytosol)

Caprolactam degradation
1. N-cyclohexylformamide hydro-lyase (rxn04023_c0), EC 4.2.1.103
   N-Cyclohexylformamide + H+ => Cyclohexyl isocyanide + H2O  (cytosol)
2. epsilon-Caprolactone lactonohydrolase (rxn02663_c0), EC 3.1.1.-, 3.1.1.17
   2-Oxepanone + H2O => 6-Hydroxyhexanoate + H+  (cytosol)

Taurine and hypotaurine metabolism
1. acetyl-CoA:phosphate acetyltransferase (rxn00173_c0), EC 2.3.1.8
   Phosphate + Acetyl-CoA <=> CoA + Acetylphosphate  (cytosol)
2. ATP:acetate phosphotransferase (rxn00225_c0), EC 2.7.2.15, 2.7.2.1
   ATP + Acetate <=> ADP + Acetylphosphate  (cytosol)

Styrene degradation
1. AMID5 (rxn03839_c0), EC 3.5.1.4
   Acrylate + NH3 => Acrylamide + H2O  (cytosol)
2. rxn03798 (rxn03798_c0), EC 2.8.3.1
   Acetate + Lactoyl-CoA => Acetyl-CoA + L-Lactate  (cytosol)

Transport, Nuclear
1. Aspartate-H+ symport (rxn05217_c0)
   L-Aspartate [extracellular space] + H+ [extracellular space] <=> H+ [cytosol] + L-Aspartate [cytosol]
2. L-glutamine reversible transport via proton symport (rxn09678_c0)
   L-Glutamine [extracellular space] + H+ [extracellular space] <=> H+ [cytosol] + L-Glutamine [cytosol]

heterolactic fermentation
1. rxn11040 (rxn11040_c0), EC 1.1.1.44, 1.1.1.343
   NAD + 6-Phospho-D-gluconate => NADH + CO2 + D-Ribulose5-phosphate  (cytosol)

Ascorbate and aldarate metabolism
1. D-Glucuronolactone:NAD+ oxidoreductase (rxn02122_c0), EC 1.2.1.3
   Glucurone + 2 H2O + NAD <=> D-Glucarate + NADH + 3 H+  (cytosol)

Naphthalene degradation
1. 1-hydroxymethylnaphthalene:NAD+ oxidoreductase (rxn04726_c0), EC 1.1.1.1
   1-Naphthalenemethanol + NAD => 1-Naphthaldehyde + NADH + H+  (cytosol)
2. (2-naphthyl)methanol:NAD+ oxidoreductase (rxn04736_c0), EC 1.1.1.1
   (2-Naphthyl)methanol + NAD => 2-Naphthaldehyde + NADH + H+  (cytosol)

Phenylpropanoid biosynthesis
1. beta-D-Glucosyl-2-coumarinate glucohydrolase (rxn03402_c0), EC 3.2.1.21
   beta-D-Glucosyl-2-coumarinate + H2O => 2-Coumarinate + D-Glucose  (cytosol)

fatty acid elongation -- saturated
1. 3-Hydroxyacyl-[acyl-carrier protein] dehydratase (rxn17757_c0), EC 4.2.1.-
   (R)-3-Hydroxyacyl-[acyl-carrier protein] <=> H2O + trans-2,3-Dehydroacyl-[acyl-carrier protein]  (cytosol)
2. (3R)-3-Hydroxyacyl-[acyl-carrier-protein]:NADP+ oxidoreductase (rxn06237_c0), EC 1.1.1.100
   (R)-3-Hydroxyacyl-[acyl-carrier protein] + NADP <=> 3-Oxoacyl-[acyl-carrier protein] + NADPH + H+  (cytosol)

Pentose and glucuronate interconversions
1. UTP:alpha-D-glucose-1-phosphate uridylyltransferase (rxn00213_c0), EC 2.7.7.9
   UTP + Glucose-1-phosphate => UDP-glucose + PPi  (cytosol)
2. UDP-glucose:NAD+ 6-oxidoreductase (rxn00211_c0), EC 1.1.1.22
   H2O + 2 NAD + UDP-glucose <=> UDPglucuronate + 2 NADH + 3 H+  (cytosol)

C5-Branched dibasic acid metabolism
1. Itaconate:CoA ligase (ADP-forming) (rxn01731_c0), EC 6.2.1.5
   Itaconate + ATP + CoA <=> Itaconyl-CoA + ADP + Phosphate  (cytosol)

ATP biosynthesis
1. F(1)-ATPase (rxn08173_c0), EC 7.1.2.2, 3.6.3.14
   ADP [cytosol] + Phosphate [cytosol] + 4 H+ [extracellular space] <=> H2O [cytosol] + ATP [cytosol] + 3 H+ [cytosol]

Butirosin and neomycin biosynthesis
1. FMNH2:NADP+ oxidoreductase (rxn03975_c0), EC 1.5.1.-, 1.5.1.39, 1.5.1.29, 1.5.1.38
   FMNH2 + NADP => NADPH + FMN + H+  (cytosol)

Transport, Peroxisomal
1. Inorganic phosphate transporter (rxn05312_c0), EC 2.A.20.-.-
   Phosphate [cytosol] + H+ [cytosol] => Phosphate [extracellular space] + H+ [extracellular space]

superpathway of branched chain amino acid biosynthesis
1. (R)-2,3-Dihydroxy-3-methylbutanoate:NADP+ oxidoreductase (isomerizing) (rxn15466_c0), EC 1.1.1.86
   NADP + (2R)-2,3-dihydroxy-3-methylbutanoate => NADPH + H+ + (2S)-2-hydroxy-2-methyl-3-oxobutanoate  (cytosol)

Carbon fixation pathways in prokaryotes
1. propanoyl-CoA:NADP+ 2-oxidoreductase (rxn00668_c0), EC 1.3.1.-, 1.3.1.84
   NADPH + H+ + Acrylyl-CoA => NADP + Propionyl-CoA  (cytosol)

Oxidoreduction of electron transfer metabolites
1. NADH dehydrogenase (ubiquinone-8 & 3.5 protons) (rxn10122_c0), EC 1.6.5.3
   NADH [cytosol] + 4.5 H+ [cytosol] + Ubiquinone-8 [cytosol] => NAD [cytosol] + 3.5 H+ [extracellular space] + Ubiquinol-8 [cytosol]